Lactobacillus plantarum IPLA88 (Tjmoutinho/Lactobacillus): Taurine and hypotaurine metabolism
Organism: Lactiplantibacillus plantarum IPLA88
3 reactions and 5 genes.
The model file names no subsystems; reactions are grouped by the subsystem or pathway that their identifiers have in BiGG, VMH, KEGG or MetaCyc, so a group may be only a fragment of its pathway.

1. ATP:acetate phosphotransferase, EC 2.7.2.1, 2.7.2.15
   ATP + Acetate <-> ADP + Acetylphosphate  (cytosol)
   Genes: 1328309_._5_._peg_._1453 or 1328309_._5_._peg_._2510 or 1328309_._5_._peg_._597

2. acetyl-CoA:phosphate acetyltransferase, EC 2.3.1.8
   Phosphate + Acetyl-CoA <-> CoA + Acetylphosphate  (cytosol)
   Genes: 1328309_._5_._peg_._497

3. L-arginine:taurine amidinotransferase, EC 2.1.4.1
   L-Arginine + Taurine <-> Ornithine + Taurocyamine  (cytosol)
   Genes: 1328309_._5_._peg_._264